filtered-Reactions.tbl (DriesClose/Validation-PaRMMoSaHN): aliphatic glucosinolate biosynthesis, side chain elongation cycle
Organism: an organism or community that the file does not name
3 reactions and 1 gene.

- NAD + D-erythro-3-Methylmalate → CO2 + NADH + 2-Oxobutyrate in the cytosol. (2R,3S)-3-methylmalate:NAD+ oxidoreductase (EC 1.1.1.85), encoded by EGBHEG_23940.
- NAD + 3-Isopropylmalate ⇌ H+ + NADH + 2-isopropyl-3-oxosuccinate in the cytosol. 3-Isopropylmalate:NAD+ oxidoreductase (EC 1.1.1.85), encoded by EGBHEG_23940.
- NAD + 3-Isopropylmalate → CO2 + NADH + 4MOP in the cytosol. 3-isopropylmalate dehydrogenase (EC 1.1.1.85), encoded by EGBHEG_23940.